Folate biosynthesis in Borrelia duttonii (strain Ly)
Subsystem of Path2Models BMID000000141593, a genome-scale metabolic model of Borrelia duttonii (strain Ly). It holds 3 reactions.
The model assigns no subsystems; reactions are grouped by the KEGG pathway of their KEGG reaction, so a group may be only a fragment of its pathway. Arrows are two-way because the pipeline did not curate directions.

- 3 H(+) + 7-cyano-7-deazaguanine + 2 NADPH ⇌ 7-ammoniomethyl-7-deazaguanine + 2 NADP(+) in the intracellular. 7-aminomethyl-7-carbaguanine:NADP+ oxidoreductase (EC 1.7.1.13), no gene assigned.
- H(+) + dihydrofolate(2-) + NADPH ⇌ NADP(+) + (6S)-5,6,7,8-tetrahydrofolate in the intracellular. 5,6,7,8-tetrahydrofolate:NADP+ oxidoreductase (EC 1.5.1.3), no gene assigned.
- H(+) + dihydrofolate(2-) + ADP + phosphate ⇌ ATP + L-glutamate + 7,8-dihydropteroate in the intracellular. 7,8-dihydropteroate:L-glutamate ligase (ADP-forming) (EC 6.3.2.12, 6.3.2.17), no gene assigned.